One subsystem of 1759399.3 (emmamglass/Bacterial_Pathogens_GENRE_Database), a genome-scale metabolic model of Streptococcus sp. A12: 8 reactions and 18 genes.
The model file names no subsystems; reactions are grouped by the subsystem or pathway that their identifiers have in BiGG, VMH, KEGG or MetaCyc, so a group may be only a fragment of its pathway.
Gene identifiers with a prefix, such as stra:ATM98_07245, appear to be sequence matches in KEGG and can belong to other species.

1. Protein-N(pai)-phosphohistidine:sugar N(pai)-phosphotransferase, EC 2.7.1.69
   beta-D-Mannose + Protein N-pros-phosphohistidine ⇌ D-mannose-6-phosphate + Protein histidine  (cytosol)
   Genes: stra:ATM98_07245 or srq:SR187_2200 or stra:ATM98_07250 or stra:ATM98_08860 or stra:ATM98_07240 or stra:ATM98_08865 or lpq:AF91_15385 or stra:ATM98_08070 or stra:ATM98_08855 or slq:M495_21515

2. D-mannose-6-phosphate aldose-ketose-isomerase, EC 5.3.1.8
   D-mannose-6-phosphate ⇌ 6-O-phosphonato-beta-D-fructofuranose  (cytosol)
   Genes: stra:ATM98_05080

3. ATP:D-fructose 6-phosphotransferase, EC 2.7.1.1, 2.7.1.4
   D-Fructose + ATP ⇌ ADP + H+ + 6-O-phosphonato-beta-D-fructofuranose  (cytosol)
   Genes: stra:ATM98_05100

4. Protein-N(pai)-phosphohistidine:sugar N(pai)-phosphotransferase, EC 2.7.1.69
   D-Mannitol + Protein N-pros-phosphohistidine ⇌ 1-O-phosphonato-D-mannitol + Protein histidine  (cytosol)
   Genes: dat:HRM2_08670

5. Protein-N(pai)-phosphohistidine:sugar N(pai)-phosphotransferase, EC 2.7.1.69
   D-Fructose + Protein N-pros-phosphohistidine ⇌ D-fructose-1-phosphate + Protein histidine  (cytosol)
   Genes: stra:ATM98_02760 or ssa:SSA_0222

6. D-Fructose 1-phosphate D-glyceraldehyde-3-phosphate-lyase, EC 4.1.2.13
   D-fructose-1-phosphate ⇌ D-Glyceraldehyde + Glycerone-phosphate  (cytosol)
   Genes: stra:ATM98_08420

7. Fructose-1-Phosphate Kinase, EC 2.7.1.56
   ATP + D-fructose-1-phosphate ⇌ ADP + H+ + D-fructose-1,6-bisphosphate  (cytosol)
   Genes: stra:ATM98_02765

8. Mannose-1-Phosphate Guanylyltransferase, EC 2.7.7.13
   D-Mannose1-phosphate + GTP → PPi + GDP-mannose  (cytosol)
   Genes: ful:C4N20_04100

Subsystem: Fructose and mannose metabolism